One subsystem of Roseibacterium-elongatum (paromita98/RECONSTRUCTION-OF-GENOME-SCALE-METABOLIC-MODEL), a genome-scale metabolic model of Roseicyclus elongatus: 6 reactions and 3 genes.

- ATP + CoA + 4-Coumarate -> PPi + H+ + AMP + 4-Coumaroyl-CoA in the cytosol. 4-Coumarate:CoA ligase (AMP-forming) (EC 6.2.1.12), no gene assigned.
- ATP + CoA + Caffeate -> PPi + H+ + AMP + Caffeoyl-CoA in the cytosol. Caffeate:CoA ligase (AMP-forming) (EC 6.2.1.12), no gene assigned.
- ATP + CoA + Ferulate -> PPi + H+ + AMP + Feruloyl-CoA in the cytosol. Ferulate:CoA ligase (AMP-forming) (EC 6.2.1.34), encoded by NZ_CP004372_1_176562_175000 or NZ_CP004372_1_564909_566279 or NZ_CP004372_1_686528_685026.
- ATP + CoA + Sinapate -> PPi + H+ + AMP + Sinapoyl-CoA in the cytosol. Sinapate:CoA ligase (AMP-forming) (EC 6.2.1.12), no gene assigned.
- ATP + CoA + (E)-Cinnamate -> PPi + H+ + AMP + Cinnamoyl-CoA in the cytosol. trans-Cinnamate:CoA ligase (AMP-forming) (EC 6.2.1.12), no gene assigned.
- ATP + CoA + 5-Hydroxyferulate -> PPi + AMP + 5-Hydroxyferuloyl-CoA in the cytosol. 4-coumarate:CoA ligase (AMP-forming) (EC 6.2.1.12), no gene assigned.

Genes: NZ_CP004372_1_176562_175000, NZ_CP004372_1_564909_566279, NZ_CP004372_1_686528_685026

Subsystem: naringenin biosynthesis (engineered)